phaeogem Thalassiosira pseudonana: L-ornithine biosynthesis II
Organism: Thalassiosira pseudonana
4 reactions and 5 genes.

1. glutamate dehydrogenase (GLUTAMATE-DEHYDROGENASE-NADP+-RXN)
   NAD(P)+ + H2O + L-glutamate ⇌ NAD(P)H + 2-oxoglutarate + ammonium + H+  (cytosol)
   Genes: (THAPSDRAFT_26192) or (THAPSDRAFT_268335)

2. Ornithine--oxo-glutarate aminotransferase (ORNITHINE-GLU-AMINOTRANSFERASE-RXN)
   L-ornithine + 2-oxoglutarate ⇌ L-glutamate + L-glutamate-5-semialdehyde  (cytosol)
   Genes: THAPSDRAFT_2775 and THAPSDRAFT_27892

3. ATP:L-glutamate 5-phosphotransferase (GLUTKIN-RXN)
   L-glutamate + ATP → ADP + γ-L-glutamyl 5-phosphate  (cytosol)
   Genes: THAPSDRAFT_41038

4. gamma-glutamyl phosphate reductase (GLUTSEMIALDEHYDROG-RXN)
   γ-L-glutamyl 5-phosphate + NADPH + H+ → L-glutamate-5-semialdehyde + phosphate + NADP+  (cytosol)
   Genes: THAPSDRAFT_41038

Genes: THAPSDRAFT_26192, THAPSDRAFT_268335, THAPSDRAFT_41038, THAPSDRAFT_2775, THAPSDRAFT_27892